Pyruvate metabolism in Lentilactobacillus buchneri ATCC 11577
Subsystem of Lactobacillus buchneri ATCC 11577 (Tjmoutinho/Lactobacillus), a genome-scale metabolic model of Lentilactobacillus buchneri ATCC 11577. It holds 11 reactions and 21 genes.
The model file names no subsystems; reactions are grouped by the subsystem or pathway that their identifiers have in BiGG, VMH, KEGG or MetaCyc, so a group may be only a fragment of its pathway.

1. (R)-Lactate:ferricytochrome-c 2-oxidoreductase (rxn00146_c), EC 1.1.2.4
   2 Cytochrome c3+ + D-Lactate <-> Pyruvate + 2 H+ + 2 Cytochrome c2+  (cytosol)
   Genes: 525318_._3_._peg_._1768 or 525318_._3_._peg_._1941 or 525318_._3_._peg_._26 or 525318_._3_._peg_._996

2. Pyruvate:oxygen 2-oxidoreductase (phosphorylating) (rxn00152_c), EC 1.2.3.3
   O2 + Phosphate + Pyruvate + H+ -> CO2 + H2O2 + Acetylphosphate  (cytosol)
   Genes: 525318_._3_._peg_._1708 or 525318_._3_._peg_._1720 or 525318_._3_._peg_._807

3. diphosphate:acetate phosphotransferase (rxn00230_c), EC 2.7.2.12
   PPi + Acetate <-> Phosphate + Acetylphosphate  (cytosol)
   Genes: 525318_._3_._peg_._264 or 525318_._3_._peg_._64 or 525318_._3_._peg_._68 or 525318_._3_._peg_._76

4. (R)-Lactate:NAD+ oxidoreductase (rxn00500_c), EC 1.1.1.28
   NAD + D-Lactate <-> NADH + Pyruvate + H+  (cytosol)
   Genes: (525318_._3_._peg_._1768 or 525318_._3_._peg_._1941 or 525318_._3_._peg_._26 or 525318_._3_._peg_._996) or (525318_._3_._peg_._1768 or 525318_._3_._peg_._1941 or 525318_._3_._peg_._26 or 525318_._3_._peg_._996)

5. (S)-Lactate:ferricytochrome-c 2-oxidoreductase (rxn00145_c), EC 1.1.2.3
   2 Cytochrome c3+ + L-Lactate <-> Pyruvate + 2 H+ + 2 Cytochrome c2+  (cytosol)
   Genes: 525318_._3_._peg_._2675 or 525318_._3_._peg_._534 or 525318_._3_._peg_._895

6. ATP:pyruvate,phosphate phosphotransferase (rxn00151_c), EC 2.7.9.1
   ATP + Phosphate + Pyruvate <-> PPi + AMP + Phosphoenolpyruvate + 2 H+  (cytosol)
   Genes: 525318_._3_._peg_._1606

7. phosphate:oxaloacetate carboxy-lyase (adding phosphate;phosphoenolpyruvate-forming) (rxn00251_c), EC 4.1.1.31
   Phosphate + Oxaloacetate + H+ <-> H2O + CO2 + Phosphoenolpyruvate  (cytosol)
   Genes: 525318_._3_._peg_._1701

8. oxaloacetate carboxy-lyase (pyruvate-forming) (rxn00162_c), EC 1.1.1.38, 1.1.1.40, 4.1.1.112
   Oxaloacetate + H+ -> CO2 + Pyruvate  (cytosol)
   Genes: 525318_._3_._peg_._2107

9. (S)-lactaldehyde:NAD+ oxidoreductase (rxn01053_c), EC 1.2.1.-, 1.2.1.21, 1.2.1.22
   H2O + NAD + L-Lactaldehyde <-> NADH + 2 H+ + L-Lactate  (cytosol)
   Genes: 525318_._3_._peg_._1692

10. (S)-lactate acetaldehyde-lyase (formate-forming) (rxn00542_c), EC 4.1.2.36
   L-Lactate <-> Formate + Acetaldehyde  (cytosol)
   Genes: 525318_._3_._peg_._1356

11. (S)-malate:NAD+ oxidoreductase (decarboxylating) (rxn00159_c), EC 1.1.1.38, 1.1.1.39
   NAD + L-Malate -> NADH + CO2 + Pyruvate  (cytosol)
   Genes: 525318_._3_._peg_._2623 or 525318_._3_._peg_._813

Genes: 525318_._3_._peg_._1708, 525318_._3_._peg_._1720, 525318_._3_._peg_._807, 525318_._3_._peg_._1768, 525318_._3_._peg_._1941, 525318_._3_._peg_._26, 525318_._3_._peg_._996, 525318_._3_._peg_._1701, 525318_._3_._peg_._2107, 525318_._3_._peg_._2675, 525318_._3_._peg_._534, 525318_._3_._peg_._895, 525318_._3_._peg_._1692, 525318_._3_._peg_._1606, 525318_._3_._peg_._2623, 525318_._3_._peg_._813, 525318_._3_._peg_._264, 525318_._3_._peg_._64, 525318_._3_._peg_._68, 525318_._3_._peg_._76, 525318_._3_._peg_._1356